# De Novo Triacylglycerol Biosynthesis TG(8:0/i-13:0/i-18:0) (SMP0037569, PW038472)

Organism: Homo sapiens
Category: Metabolite Pathway / Metabolic

## Summary
A triglyceride (TG, triacylglycerol, TAG, or triacylglyceride) is an ester derived from glycerol and three fatty acids. Triglycerides are the main constituents of body fat in humans and other animals, as well as vegetable fat. They are also present in the blood to enable the bidirectional transference of adipose fat and blood glucose from the liver, and are a major component of human skin oils. (Wikipedia) De novo biosynthesis of triglycerides is also known as the phosphatidic acid pathway, and it is mainly associated with the liver and adipose tissue. All membrane-localized enzymes are coloured dark green in the image. First, dihydroxyacetone phosphate (or glycerone phosphate) from glycolysis is used by the cytosolic enzyme glycerol-3-phosphate dehydrogenase [NAD(+)] to synthesize sn-glycerol 3-phosphate. Second, the mitochondrial outer membrane enzyme glycerol-3-phosphate acyltransferase esterifies an acyl-group to the sn-1 position of sn-glycerol 3-phosphate to form 1-acyl-sn-glycerol 3-phosphate (lysophosphatidic acid or LPA). The next three steps are localized to the endoplasmic reticulum membrane. The enzyme 1-acyl-sn-glycerol-3-phosphate acyltransferase converts LPA into phosphatidic acid (1,2-diacyl-sn-glycerol 3-phosphate) by esterifying an acyl-group to the sn-2 position of the glycerol backbone. Next, magnesium-dependent phosphatidate phosphatase catalyzes the conversion of phosphatidic acid into diacylglycerol. Last, the enzyme diacylglycerol O-acyltransferase synthesizes triacylglycerol from diacylglycerol and a fatty acyl-CoA.

## Reactions
1. NADH + Dihydroxyacetone phosphate + Hydrogen Ion => NAD + Glycerol 3-phosphate; enzyme: Glycerol-3-phosphate dehydrogenase [NAD(+)], cytoplasmic (GPD1)
2. Octanoyl-CoA + Glycerol 3-phosphate => Coenzyme A + LPA(8:0/0:0); enzyme: Glycerol-3-phosphate acyltransferase 1, mitochondrial (GPAM)
3. LPA(8:0/0:0) + Isotridecanoyl-CoA => Coenzyme A + PA(8:0/i-13:0); enzyme: 1-acyl-sn-glycerol-3-phosphate acyltransferase alpha (AGPAT1)
4. Water + PA(8:0/i-13:0) => DG(8:0/i-13:0/0:0) + Phosphate; enzyme: Phosphatidate phosphatase LPIN1 (LPIN1)
5. Isooctadecanoyl-CoA + DG(8:0/i-13:0/0:0) => Coenzyme A + TG(8:0/i-13:0/i-18:0); enzyme: Diacylglycerol O-acyltransferase 1 (DGAT1)

## Linked pathways
Glycolysis via Dihydroxyacetone phosphate

## Proteins
Glycerol-3-phosphate acyltransferase 1, mitochondrial (GPAM, Q9HCL2); Glycerol-3-phosphate dehydrogenase [NAD(+)], cytoplasmic (GPD1, P21695); 1-acyl-sn-glycerol-3-phosphate acyltransferase alpha (AGPAT1, Q99943); Diacylglycerol O-acyltransferase 1 (DGAT1, O75907); Phosphatidate phosphatase LPIN1 (LPIN1, Q14693)

## Metabolites
Coenzyme A; DG(8:0/i-13:0/0:0); Dihydroxyacetone phosphate; Glycerol 3-phosphate; Hydrogen Ion; Isooctadecanoyl-CoA; Isotridecanoyl-CoA; LPA(8:0/0:0); NAD; NADH; Octanoyl-CoA; PA(8:0/i-13:0); Phosphate; TG(8:0/i-13:0/i-18:0); Water

## References
PMID 18238778, PMID 21873652, PMID 16214399, PMID 8944226, PMID 24549054, PMID 7772607, PMID 14702039, PMID 17974005